Microbial metabolism in diverse environments - Candidatus Brocadia sp. Ega_18-Q3-R5-49_MAXAC.112v2
KEGG pathway broc01120
Organism: Candidatus Brocadia sp. Ega_18-Q3-R5-49_MAXAC.112v2 (Prokaryotes > Bacteria > Planctomycetota > Brocadia)
Genes are placed on KEGG's reference pathway by orthology. The organism may not use every step.
Class: Pathway map

Pentose phosphate pathway (Pentose phosphate cycle) (module M00004, complete in this genome):
1) beta-D-Glucose 6-phosphate <=> D-Glucono-1,5-lactone 6-phosphate. beta-D-Glucose 6-phosphate + NADP+ <=> D-Glucono-1,5-lactone 6-phosphate + NADPH + H+ (R02736, EC 1.1.1.363, 1.1.1.49). Catalysed by glucose-6-phosphate 1-dehydrogenase: IPI25_09110. Alternatively: beta-D-Glucose 6-phosphate + NAD+ <=> D-Glucono-1,5-lactone 6-phosphate + NADH + H+ (R10907, EC 1.1.1.363). Catalysed by glucose-6-phosphate 1-dehydrogenase: IPI25_09110.
2) D-Glucono-1,5-lactone 6-phosphate <=> 6-Phospho-D-gluconate. D-Glucono-1,5-lactone 6-phosphate + H2O <=> 6-Phospho-D-gluconate (R02035, EC 3.1.1.31). Catalysed by 6-phosphogluconolactonase: pgl (IPI25_09115).
3) 6-Phospho-D-gluconate <=> D-Ribulose 5-phosphate. 6-Phospho-D-gluconate + NADP+ <=> D-Ribulose 5-phosphate + CO2 + NADPH + H+ (R01528, EC 1.1.1.44). Catalysed by 6-phosphogluconate dehydrogenase: gnd (IPI25_09030). Alternatively: 6-Phospho-D-gluconate + NAD+ <=> D-Ribulose 5-phosphate + CO2 + NADH + H+ (R10221, EC 1.1.1.343). Catalysed by 6-phosphogluconate dehydrogenase: gnd.
4) D-Ribulose 5-phosphate <=> D-Xylulose 5-phosphate (R01529, EC 5.1.3.1). Catalysed by ribulose-phosphate 3-epimerase: rpe (IPI25_13290).
5) From the product of step 3: D-Ribulose 5-phosphate <=> D-Ribose 5-phosphate. D-Ribose 5-phosphate <=> D-Ribulose 5-phosphate (R01056, EC 5.3.1.6). Catalysed by ribose 5-phosphate isomerase B: rpiB (IPI25_08750).
6) D-Ribose 5-phosphate + D-Xylulose 5-phosphate <=> Sedoheptulose 7-phosphate + D-Glyceraldehyde 3-phosphate. Sedoheptulose 7-phosphate + D-Glyceraldehyde 3-phosphate <=> D-Ribose 5-phosphate + D-Xylulose 5-phosphate (R01641, EC 2.2.1.1). Catalysed by transketolase: tkt (IPI25_06730), IPI25_07235, IPI25_07240.
7) Sedoheptulose 7-phosphate + D-Glyceraldehyde 3-phosphate <=> D-Erythrose 4-phosphate + D-Fructose 6-phosphate (R08575, EC 2.2.1.2). Catalysed by transaldolase: fsa (IPI25_06700); transaldolase / glucose-6-phosphate isomerase: IPI25_11980.
8) D-Erythrose 4-phosphate + D-Xylulose 5-phosphate <=> D-Fructose 6-phosphate + D-Glyceraldehyde 3-phosphate. D-Fructose 6-phosphate + D-Glyceraldehyde 3-phosphate <=> D-Erythrose 4-phosphate + D-Xylulose 5-phosphate (R01067, EC 2.2.1.1). Catalysed by transketolase: tkt, IPI25_07235, IPI25_07240.
9) D-Fructose 6-phosphate <=> alpha-D-Glucose 6-phosphate. alpha-D-Glucose 6-phosphate <=> D-Fructose 6-phosphate (R13199, EC 5.3.1.9). Catalysed by glucose-6-phosphate isomerase: pgi (IPI25_11965); transaldolase / glucose-6-phosphate isomerase: IPI25_11980.
10) alpha-D-Glucose 6-phosphate <=> beta-D-Glucose 6-phosphate (R02739, EC 5.3.1.9). Catalysed by glucose-6-phosphate isomerase: pgi; transaldolase / glucose-6-phosphate isomerase: IPI25_11980.

Reductive acetyl-CoA pathway (Wood-Ljungdahl pathway) (module M00377, complete in this genome):
1) CO2 <=> CO. CO + H2O + 2 Oxidized ferredoxin <=> CO2 + 2 Reduced ferredoxin + 2 H+ (R07157, EC 1.2.7.4). Catalysed by anaerobic carbon-monoxide dehydrogenase iron sulfur subunit: IPI25_08500; anaerobic carbon-monoxide dehydrogenase catalytic subunit: cooS (IPI25_11085).
2) From the substrate of step 1: CO2 <=> Formate. Formate + NADP+ <=> CO2 + NADPH + H+ (R00134, EC 1.17.1.10). Catalysed by formate dehydrogenase (NADP+) alpha subunit: IPI25_00230, fdhF (IPI25_07710), fdhF (IPI25_08630); formate dehydrogenase (NADP+) beta subunit: IPI25_04935, IPI25_10400.
3) Formate + Tetrahydrofolate <=> 10-Formyltetrahydrofolate. Tetrahydrofolate + Formate + ATP <=> ADP + Orthophosphate + 10-Formyltetrahydrofolate (R00943, EC 6.3.4.3). Catalysed by formate--tetrahydrofolate ligase: IPI25_11120.
4) 10-Formyltetrahydrofolate <=> 5,10-Methenyltetrahydrofolate. 5,10-Methenyltetrahydrofolate + H2O <=> 10-Formyltetrahydrofolate + H+ (R01655, EC 3.5.4.9). Catalysed by methylenetetrahydrofolate dehydrogenase (NADP+) / methenyltetrahydrofolate cyclohydrolase: folD (IPI25_12015).
5) 5,10-Methenyltetrahydrofolate <=> 5,10-Methylenetetrahydrofolate. 5,10-Methylenetetrahydrofolate + NADP+ <=> 5,10-Methenyltetrahydrofolate + NADPH (R01220, EC 1.5.1.5). Catalysed by methylenetetrahydrofolate dehydrogenase (NADP+) / methenyltetrahydrofolate cyclohydrolase: folD.
6) 5,10-Methylenetetrahydrofolate <=> 5-Methyltetrahydrofolate. 5-Methyltetrahydrofolate + NAD+ <=> 5,10-Methylenetetrahydrofolate + NADH + H+ (R07168, EC 1.5.1.54). Catalysed by methylenetetrahydrofolate reductase (NADH): IPI25_11215.
7) CO + 5-Methyltetrahydrofolate <=> Tetrahydrofolate + Acetyl-CoA. 5-Methyltetrahydrofolate + Co(I) corrinoid protein + H+ <=> Methyl-Co(III) corrinoid protein + Tetrahydrofolate (R02289, EC 2.1.1.258). Catalysed by 5-methyltetrahydrofolate corrinoid/iron sulfur protein methyltransferase: IPI25_11050. Then: Acetyl-CoA + Co(I) corrinoid protein + H+ <=> CO + Methyl-Co(III) corrinoid protein + CoA (R08433, EC 2.3.1.169). Catalysed by acetyl-CoA synthase: cdhC (IPI25_11080). Alternatively: Tetrahydrofolate + Acetyl-CoA <=> 5-Methyltetrahydrofolate + CoA + CO (R10243, EC 2.1.1.258, 2.3.1.169). Catalysed by acetyl-CoA decarbonylase/synthase, CODH/ACS complex subunit delta: IPI25_11055; acetyl-CoA decarbonylase/synthase, CODH/ACS complex subunit gamma: IPI25_11070; acetyl-CoA synthase: cdhC; 5-methyltetrahydrofolate corrinoid/iron sulfur protein methyltransferase: IPI25_11050.

Formaldehyde assimilation, ribulose monophosphate pathway (module M00345, complete in this genome):
1) D-Ribulose 5-phosphate + Formaldehyde <=> D-arabino-Hex-3-ulose 6-phosphate (R05338, EC 4.1.2.43). Catalysed by 3-hexulose-6-phosphate synthase / 6-phospho-3-hexuloisomerase: IPI25_12570.
2) D-arabino-Hex-3-ulose 6-phosphate <=> D-Fructose 6-phosphate (R05339, EC 5.3.1.27). Catalysed by 6-phospho-3-hexuloisomerase: hxlB (IPI25_07160); 3-hexulose-6-phosphate synthase / 6-phospho-3-hexuloisomerase: IPI25_12570.
3) D-Fructose 6-phosphate <=> D-Fructose 1,6-bisphosphate. ATP + D-Fructose 6-phosphate <=> ADP + D-Fructose 1,6-bisphosphate (R00756, EC 2.7.1.11). Catalysed by ATP-dependent phosphofructokinase / diphosphate-dependent phosphofructokinase: IPI25_14035.
4) D-Fructose 1,6-bisphosphate <=> D-Glyceraldehyde 3-phosphate. D-Fructose 1,6-bisphosphate <=> Glycerone phosphate + D-Glyceraldehyde 3-phosphate (R01068, EC 4.1.2.13). Catalysed by fructose-bisphosphate aldolase, class II: fba (IPI25_11960).

CAM (Crassulacean acid metabolism), dark (module M00168, complete in this genome):
1) Phosphoenolpyruvate + CO2 <=> Oxaloacetate. Orthophosphate + Oxaloacetate <=> H2O + Phosphoenolpyruvate + CO2 (R00345, EC 4.1.1.31). Catalysed by phosphoenolpyruvate carboxylase: IPI25_06985.
2) Oxaloacetate <=> (S)-Malate. (S)-Malate + NAD+ <=> Oxaloacetate + NADH + H+ (R00342, EC 1.1.1.37). Catalysed by malate dehydrogenase: mdh (IPI25_10810).

Reductive citrate cycle (Arnon-Buchanan cycle) (module M00173, partly present):
1) Acetyl-CoA <=> Pyruvate. 2 Reduced ferredoxin + Acetyl-CoA + CO2 + 2 H+ <=> 2 Oxidized ferredoxin + Pyruvate + CoA (R01196, EC 1.2.7.1, 1.2.7.11). Catalysed by pyruvate ferredoxin oxidoreductase alpha subunit: IPI25_13970; pyruvate ferredoxin oxidoreductase beta subunit: IPI25_13965; pyruvate ferredoxin oxidoreductase gamma subunit: IPI25_11140; 2-oxoglutarate/2-oxoacid ferredoxin oxidoreductase subunit alpha: IPI25_08440; 2-oxoglutarate/2-oxoacid ferredoxin oxidoreductase subunit beta: IPI25_08445, IPI25_10675; pyruvate-ferredoxin/flavodoxin oxidoreductase: nifJ (IPI25_12615). Alternatively: Pyruvate + CoA + Oxidized flavodoxin <=> Acetyl-CoA + CO2 + Reduced flavodoxin (R10866, EC 1.2.8.1). Catalysed by pyruvate-ferredoxin/flavodoxin oxidoreductase: nifJ.
2) Pyruvate <=> Phosphoenolpyruvate. Reaction R00199 or R00206. No gene is listed for this step.
3) Phosphoenolpyruvate <=> Oxaloacetate. Reaction R00345 (IPI25_06985), as in step 1 of module M00168.
* Alternative to steps 2-3: Pyruvate <=> Oxaloacetate. ATP + Pyruvate + HCO3- <=> ADP + Orthophosphate + Oxaloacetate (R00344, EC 6.4.1.1). Catalysed by pyruvate carboxylase: IPI25_02380.
4) Oxaloacetate <=> (S)-Malate. Reaction R00342 (mdh), as in step 2 of module M00168.
5) (S)-Malate <=> Fumarate. (S)-Malate <=> Fumarate + H2O (R01082, EC 4.2.1.2). Catalysed by fumarate hydratase subunit beta: IPI25_10460.
6) Fumarate <=> Succinate. Quinone + Succinate <=> Hydroquinone + Fumarate (R02164, EC 1.3.5.1). Catalysed by succinate dehydrogenase iron-sulfur subunit: IPI25_10205; succinate dehydrogenase cytochrome b subunit: sdhC (IPI25_10795).
7) Succinate <=> Succinyl-CoA. ATP + Succinate + CoA <=> ADP + Orthophosphate + Succinyl-CoA (R00405, EC 6.2.1.5). Catalysed by succinyl-CoA synthetase alpha subunit: sucD (IPI25_11355); succinyl-CoA synthetase beta subunit: sucC (IPI25_11360).
8) Succinyl-CoA <=> 2-Oxoglutarate. 2 Reduced ferredoxin + Succinyl-CoA + CO2 + 2 H+ <=> 2 Oxidized ferredoxin + 2-Oxoglutarate + CoA (R01197, EC 1.2.7.11, 1.2.7.3). Catalysed by 2-oxoglutarate/2-oxoacid ferredoxin oxidoreductase subunit alpha: IPI25_08440; 2-oxoglutarate/2-oxoacid ferredoxin oxidoreductase subunit beta: IPI25_08445, IPI25_10675; 2-oxoglutarate ferredoxin oxidoreductase subunit delta: IPI25_08435, IPI25_10685; 2-oxoglutarate ferredoxin oxidoreductase subunit gamma: IPI25_10450, IPI25_10670.
9) 2-Oxoglutarate <=> Isocitrate. Isocitrate + NADP+ <=> 2-Oxoglutarate + CO2 + NADPH + H+ (R00267, EC 1.1.1.42). Catalysed by isocitrate dehydrogenase: icd (IPI25_14515).
10) Isocitrate <=> cis-Aconitate. Isocitrate <=> cis-Aconitate + H2O (R01900, EC 4.2.1.3). Catalysed by aconitate hydratase: IPI25_10055.
11) cis-Aconitate <=> Citrate. Citrate <=> cis-Aconitate + H2O (R01325, EC 4.2.1.3). Catalysed by aconitate hydratase: IPI25_10055.
12) Citrate <=> (3S)-Citryl-CoA. Reaction R01322. No gene is listed for this step.
13) (3S)-Citryl-CoA <=> Oxaloacetate + Acetyl-CoA. Reaction R00354. No gene is listed for this step.

Reductive pentose phosphate cycle (Calvin cycle) (module M00165, partly present):
1) CO2 + D-Ribulose 1,5-bisphosphate <=> 3-Phospho-D-glycerate. Reaction R00024. No gene is listed for this step.
2) 3-Phospho-D-glycerate <=> 3-Phospho-D-glyceroyl phosphate. ATP + 3-Phospho-D-glycerate <=> ADP + 3-Phospho-D-glyceroyl phosphate (R01512, EC 2.7.2.3). Catalysed by phosphoglycerate kinase: pgk (IPI25_13285).
3) 3-Phospho-D-glyceroyl phosphate <=> D-Glyceraldehyde 3-phosphate. D-Glyceraldehyde 3-phosphate + Orthophosphate + NAD+ <=> 3-Phospho-D-glyceroyl phosphate + NADH + H+ (R01061, EC 1.2.1.12). Catalysed by glyceraldehyde 3-phosphate dehydrogenase (phosphorylating): gap (IPI25_13280).
4) D-Glyceraldehyde 3-phosphate <=> Glycerone phosphate. Reaction R01015. No gene is listed for this step.
5) D-Glyceraldehyde 3-phosphate + Glycerone phosphate <=> D-Fructose 1,6-bisphosphate. Reaction R01068 (fba), as in step 4 of module M00345.
6) D-Fructose 1,6-bisphosphate <=> D-Fructose 6-phosphate. D-Fructose 1,6-bisphosphate + H2O <=> D-Fructose 6-phosphate + Orthophosphate (R00762, EC 3.1.3.11). Catalysed by fructose-1,6-bisphosphatase I: fbp (IPI25_09290).
7) D-Fructose 6-phosphate + D-Glyceraldehyde 3-phosphate <=> D-Erythrose 4-phosphate + D-Xylulose 5-phosphate. Reaction R01067 (tkt, IPI25_07235, IPI25_07240), as in step 8 of module M00004.
8) D-Erythrose 4-phosphate + Glycerone phosphate <=> Sedoheptulose 1,7-bisphosphate. Sedoheptulose 1,7-bisphosphate <=> Glycerone phosphate + D-Erythrose 4-phosphate (R01829, EC 4.1.2.13). Catalysed by fructose-bisphosphate aldolase, class II: fba.
9) From the product of step 7: D-Erythrose 4-phosphate + D-Fructose 6-phosphate <=> Sedoheptulose 7-phosphate + D-Glyceraldehyde 3-phosphate. Reaction R08575 (fsa, IPI25_11980), as in step 7 of module M00004.
10) From the product of step 8: Sedoheptulose 1,7-bisphosphate <=> Sedoheptulose 7-phosphate. Reaction R01845. No gene is listed for this step.
11) Sedoheptulose 7-phosphate + D-Glyceraldehyde 3-phosphate <=> D-Ribose 5-phosphate + D-Xylulose 5-phosphate. Reaction R01641 (tkt, IPI25_07235, IPI25_07240), as in step 6 of module M00004.
12) D-Ribose 5-phosphate <=> D-Ribulose 5-phosphate. Reaction R01056 (rpiB), as in step 5 of module M00004.
13) From the product of step 11: D-Xylulose 5-phosphate <=> D-Ribulose 5-phosphate. Reaction R01529 (rpe), as in step 4 of module M00004.
14) D-Ribulose 5-phosphate <=> D-Ribulose 1,5-bisphosphate. Reaction R01523. No gene is listed for this step.

Dissimilatory nitrate reduction, nitrate => ammonia (module M00530, partly present):
1) Nitrate <=> Nitrite. Nitrite + Acceptor + H2O <=> Nitrate + Reduced acceptor (R00798, EC 1.7.99.-). Catalysed by nitrate reductase / nitrite oxidoreductase, alpha subunit: IPI25_03300, IPI25_13900; nitrate reductase / nitrite oxidoreductase, beta subunit: IPI25_03295, IPI25_11625. Alternatively: Nitrate + Hydroquinone <=> Nitrite + Quinone + H2O (R09497, EC 1.7.5.1). Catalysed by nitrate reductase / nitrite oxidoreductase, alpha subunit: IPI25_03300, IPI25_13900; nitrate reductase / nitrite oxidoreductase, beta subunit: IPI25_03295, IPI25_11625.
2) Nitrite <=> Ammonia. Ammonia + 2 H2O + 6 Ferricytochrome c <=> Nitrite + 6 Ferrocytochrome c + 6 H+ (R05712, EC 1.7.2.2). Catalysed by nitrite reductase (cytochrome c-552): IPI25_01405; cytochrome c nitrite reductase small subunit: nrfH (IPI25_01400).

Further reactions:
* Acetyl-CoA <=> Malonyl-CoA. ATP + Acetyl-CoA + HCO3- <=> ADP + Orthophosphate + Malonyl-CoA (R00742, EC 6.4.1.2). Catalysed by acetyl-CoA carboxylase, biotin carboxylase subunit: accC (IPI25_02745); acetyl-CoA carboxylase carboxyl transferase subunit alpha: IPI25_10045; acetyl-CoA carboxylase carboxyl transferase subunit beta: IPI25_13295; acetyl-CoA carboxylase biotin carboxyl carrier protein: accB (IPI25_02740).
* Oxaloacetate + Acetyl-CoA <=> Citrate. Citrate + CoA <=> Acetyl-CoA + H2O + Oxaloacetate (R00351, EC 2.3.3.3). Catalysed by citrate (Re)-synthase: IPI25_11365.
* Isocitrate <=> Oxalosuccinate. Isocitrate + NADP+ <=> Oxalosuccinate + NADPH + H+ (R01899, EC 1.1.1.42). Catalysed by isocitrate dehydrogenase: icd.
* Oxalosuccinate <=> 2-Oxoglutarate. Oxalosuccinate <=> 2-Oxoglutarate + CO2 (R00268, EC 1.1.1.42). Catalysed by isocitrate dehydrogenase: icd.
* 2-Oxoglutarate <=> L-Glutamate. L-Glutamate + NADP+ + H2O <=> 2-Oxoglutarate + Ammonia + NADPH + H+ (R00248, EC 1.4.1.13, 1.4.1.3). Catalysed by glutamate dehydrogenase (NAD(P)+): IPI25_14015; glutamate synthase (NADPH) small chain: IPI25_10625.
* (S)-2-Hydroxyglutarate <=> 2-Oxoglutarate. (S)-2-Hydroxyglutarate + Quinone <=> 2-Oxoglutarate + Hydroquinone (R12217, EC 1.1.5.13). Catalysed by (S)-2-hydroxyglutarate dehydrogenase: lhgO (IPI25_05450).
* Glycine <=> L-Serine. 5,10-Methylenetetrahydrofolate + Glycine + H2O <=> Tetrahydrofolate + L-Serine (R00945, EC 2.1.2.1). Catalysed by glycine hydroxymethyltransferase: IPI25_11590.
* Hydroxypyruvate <=> D-Glycerate. D-Glycerate + NAD+ <=> Hydroxypyruvate + NADH + H+ (R01388, EC 1.1.1.26). Catalysed by glyoxylate reductase: IPI25_04235.
* 2-Phospho-D-glycerate <=> Phosphoenolpyruvate. 2-Phospho-D-glycerate <=> Phosphoenolpyruvate + H2O (R00658, EC 4.2.1.11). Catalysed by enolase 1/2/3: eno (IPI25_06750).
* Acetate <=> Acetyl phosphate. ATP + Acetate <=> ADP + Acetyl phosphate (R00315, EC 2.7.2.1). Catalysed by acetate kinase: IPI25_11915.
* Acetate <=> Acetyl-CoA. ATP + Acetate + CoA <=> AMP + Diphosphate + Acetyl-CoA (R00235, EC 6.2.1.1). Catalysed by acetyl-CoA synthetase: acsA (IPI25_07745).
* Acetyl-CoA <=> 5-Methyl-5,6,7,8-tetrahydromethanopterin. Acetyl-CoA + 5,6,7,8-Tetrahydromethanopterin <=> CoA + 5-Methyl-5,6,7,8-tetrahydromethanopterin + CO (R09096). Catalysed by acetyl-CoA decarbonylase/synthase, CODH/ACS complex subunit delta: IPI25_11055; acetyl-CoA decarbonylase/synthase, CODH/ACS complex subunit gamma: IPI25_11070.
* (2R)-3-Sulfolactate <=> 3-Sulfopyruvate. (2R)-3-Sulfolactate + NAD+ <=> 3-Sulfopyruvate + NADH + H+ (R07136, EC 1.1.1.37). Catalysed by malate dehydrogenase: mdh.
* L-Aspartate <=> 4-Phospho-L-aspartate. ATP + L-Aspartate <=> ADP + 4-Phospho-L-aspartate (R00480, EC 2.7.2.4). Catalysed by aspartate kinase: IPI25_09130.
* 4-Phospho-L-aspartate <=> L-Aspartate 4-semialdehyde. L-Aspartate 4-semialdehyde + Orthophosphate + NADP+ <=> 4-Phospho-L-aspartate + NADPH + H+ (R02291, EC 1.2.1.11). Catalysed by aspartate-semialdehyde dehydrogenase: IPI25_14350.
* Oxaloacetate <=> Phosphoenolpyruvate. ATP + Oxaloacetate <=> ADP + Phosphoenolpyruvate + CO2 (R00341, EC 4.1.1.49). Catalysed by phosphoenolpyruvate carboxykinase (ATP): IPI25_02085.
* Adenylyl sulfate <=> 3'-Phosphoadenylyl sulfate. ATP + Adenylyl sulfate <=> ADP + 3'-Phosphoadenylyl sulfate (R00509, EC 2.7.1.25). Catalysed by adenylylsulfate kinase: cysC (IPI25_03770).
* Sulfite <=> Hydrogen sulfide. Hydrogen sulfide + 3 NADP+ + 3 H2O <=> Sulfite + 3 NADPH + 3 H+ (R00858, EC 1.8.1.2). Catalysed by anaerobic sulfite reductase subunit C: IPI25_04905.
* Adenylyl sulfate <=> Sulfite. AMP + Sulfite + FAD <=> Adenylyl sulfate + FADH2 (R08553, EC 1.8.99.2). Catalysed by adenylylsulfate reductase, subunit A: IPI25_12130; adenylylsulfate reductase, subunit B: IPI25_12135.
* Hydroxylamine <=> Nitrite. Hydroxylamine + H2O + 4 Ferricytochrome c <=> Nitrite + 4 Ferrocytochrome c + 5 H+ (R10164, EC 1.7.2.6). Catalysed by hydroxylamine dehydrogenase: IPI25_04955, IPI25_06490, IPI25_07420, IPI25_09825, IPI25_11795, IPI25_13695.
* Nitric oxide + Ammonia <=> Hydrazine. Nitric oxide + Ammonia + 3 Ferrocytochrome c <=> Hydrazine + H2O + 3 Ferricytochrome c (R09799, EC 1.7.2.7). Catalysed by hydrazine synthase subunit: IPI25_02780, IPI25_10120; hydrazine synthase subunit: IPI25_02805, IPI25_02810, IPI25_10105.
* Hydrazine <=> Nitrogen. Hydrazine + 4 Ferricytochrome c <=> Nitrogen + 4 Ferrocytochrome c (R07174, EC 1.7.2.8). Catalysed by hydrazine dehydrogenase: IPI25_10085.
* CO <=> Acetyl-CoA. Acetyl-CoA + Tetrahydrosarcinapterin <=> CoA + 5-Methyl-H4SPT + CO (R10219). Catalysed by acetyl-CoA decarbonylase/synthase, CODH/ACS complex subunit delta: IPI25_11055; acetyl-CoA decarbonylase/synthase, CODH/ACS complex subunit gamma: IPI25_11070.
* Acetate <=> Acetyl-CoA. ATP + Acetate + CoA <=> ADP + Acetyl-CoA + Orthophosphate (R00229, EC 6.2.1.13). Catalysed by acetate---CoA ligase (ADP-forming) subunit alpha: IPI25_00555; acetate---CoA ligase (ADP-forming) subunit beta: IPI25_06395.
* Glycolate <=> Glyoxylate. Glycolate + Oxygen <=> Glyoxylate + Hydrogen peroxide (R00475, EC 1.1.3.15). Catalysed by glycolate dehydrogenase FAD-linked subunit: IPI25_12635; glycolate dehydrogenase iron-sulfur subunit: IPI25_14345.
* Glycolate <=> Glyoxylate. Glycolate + Acceptor <=> Glyoxylate + Reduced acceptor (R00476, EC 1.1.99.14). Catalysed by glycolate dehydrogenase FAD-linked subunit: IPI25_12635; glycolate dehydrogenase iron-sulfur subunit: IPI25_14345.
* Glycolate <=> Glyoxylate. Glycolate + NAD+ <=> Glyoxylate + NADH + H+ (R00717, EC 1.1.1.26). Catalysed by glyoxylate reductase: IPI25_04235.
* Pyruvate <=> Phosphoenolpyruvate. ATP + Pyruvate <=> ADP + Phosphoenolpyruvate (R00200, EC 2.7.1.40). Catalysed by pyruvate kinase: pyk (IPI25_01165).
* Pyruvate <=> Acetyl-CoA. Pyruvate + CoA + NAD+ <=> Acetyl-CoA + CO2 + NADH + H+ (R00209, EC 1.2.1.104). Catalysed by dihydrolipoyl dehydrogenase: IPI25_05765.
* L-Glutamate <=> L-Glutamine. 2 L-Glutamate + NADP+ <=> L-Glutamine + 2-Oxoglutarate + NADPH + H+ (R00114, EC 1.4.1.13). Catalysed by glutamate synthase (NADPH) small chain: IPI25_10625.
* L-Glutamate <=> 2-Oxoglutarate. L-Glutamate + NAD+ + H2O <=> 2-Oxoglutarate + Ammonia + NADH + H+ (R00243, EC 1.4.1.3). Catalysed by glutamate dehydrogenase (NAD(P)+): IPI25_14015.
* 2-Oxoglutarate <=> Succinyl-CoA. 2-Oxoglutarate + CoA + NAD+ <=> Succinyl-CoA + CO2 + NADH + H+ (R08549, EC 1.2.1.105). Catalysed by dihydrolipoyl dehydrogenase: IPI25_05765.
* L-Glutamate <=> L-Glutamyl-tRNA(Glu). tRNA(Glu) + L-Glutamate + ATP <=> L-Glutamyl-tRNA(Glu) + Diphosphate + AMP (R05578, EC 6.1.1.17). Catalysed by glutamyl-tRNA synthetase: IPI25_13625.
* L-Glutamyl-tRNA(Glu) <=> (S)-4-Amino-5-oxopentanoate. L-Glutamyl-tRNA(Glu) + NADPH + H+ <=> (S)-4-Amino-5-oxopentanoate + tRNA(Glu) + NADP+ (R04109, EC 1.2.1.70). Catalysed by glutamyl-tRNA reductase: IPI25_01225.
* (S)-4-Amino-5-oxopentanoate <=> 5-Aminolevulinate. 5-Aminolevulinate <=> (S)-4-Amino-5-oxopentanoate (R02272, EC 5.4.3.8). Catalysed by glutamate-1-semialdehyde 2,1-aminomutase: hemL (IPI25_04295).
* 5-Aminolevulinate <=> Porphobilinogen. 2 5-Aminolevulinate <=> Porphobilinogen + 2 H2O (R00036, EC 4.2.1.24). Catalysed by porphobilinogen synthase: hemB (IPI25_03690).
* Porphobilinogen <=> Hydroxymethylbilane. 4 Porphobilinogen + H2O <=> Hydroxymethylbilane + 4 Ammonia (R00084, EC 2.5.1.61). Catalysed by hydroxymethylbilane synthase: hemC (IPI25_06485).
* Hydroxymethylbilane <=> Uroporphyrinogen III. Hydroxymethylbilane <=> Uroporphyrinogen III + H2O (R03165, EC 4.2.1.75). Catalysed by uroporphyrinogen III methyltransferase / synthase: cobA (IPI25_08505).
* Uroporphyrinogen III <=> Precorrin 2. 2 S-Adenosyl-L-methionine + Uroporphyrinogen III <=> 2 S-Adenosyl-L-homocysteine + Precorrin 2 (R03194, EC 2.1.1.107). Catalysed by uroporphyrinogen III methyltransferase / synthase: cobA.
* 3-Phospho-D-glycerate <=> 3-Phosphonooxypyruvate. 3-Phospho-D-glycerate + NAD+ <=> 3-Phosphonooxypyruvate + NADH + H+ (R01513, EC 1.1.1.95). Catalysed by D-3-phosphoglycerate dehydrogenase / 2-oxoglutarate reductase: IPI25_12805.
* D-Fructose 6-phosphate <=> D-Erythrose 4-phosphate. D-Fructose 6-phosphate + Orthophosphate <=> Acetyl phosphate + D-Erythrose 4-phosphate + H2O (R00761, EC 4.1.2.22). Catalysed by xylulose-5-phosphate/fructose-6-phosphate phosphoketolase: IPI25_11990.
* D-Fructose 6-phosphate <=> D-Fructose 1,6-bisphosphate. Diphosphate + D-Fructose 6-phosphate <=> Orthophosphate + D-Fructose 1,6-bisphosphate (R00764, EC 2.7.1.90). Catalysed by ATP-dependent phosphofructokinase / diphosphate-dependent phosphofructokinase: IPI25_14035.
* D-Ribose 5-phosphate <=> 5-Phospho-alpha-D-ribose 1-diphosphate. ATP + D-Ribose 5-phosphate <=> AMP + 5-Phospho-alpha-D-ribose 1-diphosphate (R01049, EC 2.7.6.1). Catalysed by ribose-phosphate pyrophosphokinase: IPI25_12745.
* L-Serine <=> O-Acetyl-L-serine. L-Serine + Acetyl-CoA <=> O-Acetyl-L-serine + CoA (R00586, EC 2.3.1.30). Catalysed by serine O-acetyltransferase: cysE (IPI25_14155).
* Hydrogen sulfide + O-Acetyl-L-serine <=> Acetate + L-Cysteine. O-Acetyl-L-serine + Hydrogen sulfide <=> L-Cysteine + Acetate (R00897, EC 2.5.1.47). Catalysed by cysteine synthase: cysK (IPI25_14160).
* L-Serine <=> 5,10-Methylenetetrahydromethanopterin. L-Serine + 5,6,7,8-Tetrahydromethanopterin <=> 5,10-Methylenetetrahydromethanopterin + Glycine + H2O (R09099, EC 2.1.2.1). Catalysed by glycine hydroxymethyltransferase: IPI25_11590.
* 2-Phospho-D-glycerate <=> 3-Phospho-D-glycerate (R01518, EC 5.4.2.11, 5.4.2.12). Catalysed by 2,3-bisphosphoglycerate-dependent phosphoglycerate mutase: gpmA (IPI25_09540); 2,3-bisphosphoglycerate-independent phosphoglycerate mutase: IPI25_00465.
* alpha-D-Glucose 6-phosphate <=> beta-D-Fructose 6-phosphate (R02740, EC 5.3.1.9). Catalysed by glucose-6-phosphate isomerase: pgi; transaldolase / glucose-6-phosphate isomerase: IPI25_11980.
* 4-Hydroxybenzoate <=> Phenol. 4-Hydroxybenzoate <=> Phenol + CO2 (R01238, EC 4.1.1.61). Catalysed by flavin prenyltransferase: IPI25_07445; 4-hydroxybenzoate decarboxylase subunit C: IPI25_01375.
* L-Aspartate 4-semialdehyde <=> (2S,4S)-4-Hydroxy-2,3,4,5-tetrahydrodipicolinate. L-Aspartate 4-semialdehyde + Pyruvate <=> (2S,4S)-4-Hydroxy-2,3,4,5-tetrahydrodipicolinate + H2O (R10147, EC 4.3.3.7). Catalysed by 4-hydroxy-tetrahydrodipicolinate synthase: IPI25_09015.
* 3'-Phosphoadenylyl sulfate <=> Adenylyl sulfate. 3'-Phosphoadenylyl sulfate + H2O <=> Adenylyl sulfate + Orthophosphate (R00508, EC 3.1.3.7). Catalysed by 3'(2'), 5'-bisphosphate nucleotidase: cysQ (IPI25_13535); bifunctional oligoribonuclease and PAP phosphatase NrnA: IPI25_10620.
* Hydrogen sulfide <=> Sulfite. Sulfite + 3 NADH + 3 H+ <=> Hydrogen sulfide + 3 NAD+ + 3 H2O (R10146). Catalysed by anaerobic sulfite reductase subunit C: IPI25_04905.
* Thiosulfate <=> Sulfite. Thiosulfate + Cyanide ion <=> Sulfite + Thiocyanate (R01931, EC 2.8.1.1). Catalysed by thiosulfate/3-mercaptopyruvate sulfurtransferase: IPI25_03555.
* UDP-glucose <=> UDP-glucuronate. UDP-glucose + H2O + 2 NAD+ <=> UDP-glucuronate + 2 NADH + 2 H+ (R00286, EC 1.1.1.22). Catalysed by UDPglucose 6-dehydrogenase: IPI25_09490.
* O-Phospho-L-serine <=> L-Serine. O-Phospho-L-serine + H2O <=> L-Serine + Orthophosphate (R00582, EC 3.1.3.3). Catalysed by phosphoserine phosphatase: IPI25_07140.
* D-Fructose 1-phosphate <=> Glycerone phosphate. D-Fructose 1-phosphate <=> Glycerone phosphate + D-Glyceraldehyde (R02568, EC 4.1.2.13). Catalysed by fructose-bisphosphate aldolase, class II: fba.
* beta-D-Glucose <=> beta-D-Glucose 6-phosphate. ATP + beta-D-Glucose <=> ADP + beta-D-Glucose 6-phosphate (R01600, EC 2.7.1.2). Catalysed by glucokinase: IPI25_11145.
* alpha-D-Glucose <=> alpha-D-Glucose 6-phosphate. ATP + alpha-D-Glucose <=> ADP + alpha-D-Glucose 6-phosphate (R01786, EC 2.7.1.2). Catalysed by glucokinase: IPI25_11145.
* Benzoyl phosphate <=> Benzoate. Benzoyl phosphate + H2O <=> Benzoate + Orthophosphate (R01421, EC 3.6.1.7). Catalysed by acylphosphatase: IPI25_00995.
* O-Phospho-L-homoserine <=> L-Threonine. O-Phospho-L-homoserine + H2O <=> L-Threonine + Orthophosphate (R01466, EC 4.2.3.1). Catalysed by threonine synthase: IPI25_08780.
* L-Homoserine <=> L-Aspartate 4-semialdehyde. L-Homoserine + NAD+ <=> L-Aspartate 4-semialdehyde + NADH + H+ (R01773, EC 1.1.1.3). Catalysed by homoserine dehydrogenase: IPI25_00460.
* L-Homoserine <=> L-Aspartate 4-semialdehyde. L-Homoserine + NADP+ <=> L-Aspartate 4-semialdehyde + NADPH + H+ (R01775, EC 1.1.1.3). Catalysed by homoserine dehydrogenase: IPI25_00460.
* N-Succinyl-LL-2,6-diaminoheptanedioate <=> LL-2,6-Diaminoheptanedioate. N-Succinyl-LL-2,6-diaminoheptanedioate + H2O <=> Succinate + LL-2,6-Diaminoheptanedioate (R02734, EC 3.5.1.18). Catalysed by succinyl-diaminopimelate desuccinylase: IPI25_12020.
* LL-2,6-Diaminoheptanedioate <=> meso-2,6-Diaminoheptanedioate (R02735, EC 5.1.1.7). Catalysed by diaminopimelate epimerase: IPI25_12345.
* meso-2,6-Diaminoheptanedioate <=> L-Lysine. meso-2,6-Diaminoheptanedioate <=> L-Lysine + CO2 (R00451, EC 4.1.1.20). Catalysed by diaminopimelate decarboxylase: lysA (IPI25_04895).
* 2-Carboxy-2,5-dihydro-5-oxofuran-2-acetate <=> 2-Oxo-2,3-dihydrofuran-5-acetate. 2-Carboxy-2,5-dihydro-5-oxofuran-2-acetate <=> 2-Oxo-2,3-dihydrofuran-5-acetate + CO2 (R03470, EC 4.1.1.44). Catalysed by 4-carboxymuconolactone decarboxylase: IPI25_04595.
* D-Allose 6-phosphate <=> D-Allulose 6-phosphate (R09030, EC 5.3.1.6). Catalysed by ribose 5-phosphate isomerase B: rpiB.
* 2,3,4,5-Tetrahydrodipicolinate <=> (2S,4S)-4-Hydroxy-2,3,4,5-tetrahydrodipicolinate. 2,3,4,5-Tetrahydrodipicolinate + NAD+ + H2O <=> (2S,4S)-4-Hydroxy-2,3,4,5-tetrahydrodipicolinate + NADH + H+ (R04198, EC 1.17.1.8). Catalysed by 4-hydroxy-tetrahydrodipicolinate reductase: IPI25_07000.
* 2,3,4,5-Tetrahydrodipicolinate <=> (2S,4S)-4-Hydroxy-2,3,4,5-tetrahydrodipicolinate. 2,3,4,5-Tetrahydrodipicolinate + NADP+ + H2O <=> (2S,4S)-4-Hydroxy-2,3,4,5-tetrahydrodipicolinate + NADPH + H+ (R04199, EC 1.17.1.8). Catalysed by 4-hydroxy-tetrahydrodipicolinate reductase: IPI25_07000.
* N-Succinyl-LL-2,6-diaminoheptanedioate <=> N-Succinyl-2-L-amino-6-oxoheptanedioate. N-Succinyl-LL-2,6-diaminoheptanedioate + 2-Oxoglutarate <=> N-Succinyl-2-L-amino-6-oxoheptanedioate + L-Glutamate (R04475, EC 2.6.1.17). Catalysed by acetylornithine/N-succinyldiaminopimelate aminotransferase: IPI25_13945.
* 2,4-Diamino-6-nitrotoluene <=> 2,4-Diamino-6-hydroxylaminotoluene (R08034, EC 1.2.7.1, 1.2.7.4). Catalysed by pyruvate ferredoxin oxidoreductase alpha subunit: IPI25_13970; pyruvate ferredoxin oxidoreductase beta subunit: IPI25_13965; pyruvate ferredoxin oxidoreductase gamma subunit: IPI25_11140; anaerobic carbon-monoxide dehydrogenase iron sulfur subunit: IPI25_08500; anaerobic carbon-monoxide dehydrogenase catalytic subunit: cooS.

Modules complete in this genome:
* Formaldehyde assimilation, ribulose monophosphate pathway (M00345)
* Pentose phosphate pathway (Pentose phosphate cycle) (M00004)
* Pentose phosphate pathway, oxidative phase, glucose-6P => ribulose-5P (M00006)
* Reductive acetyl-CoA pathway (Wood-Ljungdahl pathway) (M00377)
* Pentose phosphate pathway, non-oxidative phase, fructose-6P => ribose-5P (M00007)
* CAM (Crassulacean acid metabolism), dark (M00168)
